One subsystem of AGORA2 Bacteroides dorei CL03T12C01, a genome-scale metabolic model of Bacteroides dorei CL03T12C01, version 2.01: 13 reactions and 15 genes.

1. 3-Hydroxykynurenamine Decarboxy-Lyase, EC 1.1.1.59
   3-hydroxy-L-kynurenine + H+ => 3-Hydroxykynurenamine + CO2  (cytosol)
   Genes: WP_007842370.1

2. anthranilate synthase, EC 4.1.3.27
   chorismate + L-glutamine => anthranilate + L-glutamate + H+ + Pyruvate  (cytosol)
   Genes: 997877.3.1963_2.peg or 997877.3.1964_1.peg

3. anthranilate phosphoribosyltransferase, EC 2.4.2.18
   anthranilate + 5-Phospho-alpha-D-ribose 1-diphosphate => Diphosphate + N-(5-Phospho-D-ribosyl)anthranilate  (cytosol)
   Genes: 997877.3.1962_5.peg

4. phosphoribosylanthranilate isomerase, EC 5.3.1.24
   N-(5-Phospho-D-ribosyl)anthranilate <=> 1-(2-Carboxyphenylamino)-1-deoxy-D-ribulose 5-phosphate  (cytosol)
   Genes: 997877.3.1960_6.peg

5. indole-3-glycerol-phosphate synthase, EC 4.1.1.48
   1-(2-Carboxyphenylamino)-1-deoxy-D-ribulose 5-phosphate + H+ => C-(3-Indolyl)-glycerol 3-phosphate + CO2 + H2O  (cytosol)
   Genes: 997877.3.1961_9.peg

6. tryptophan synthase (indoleglycerol phosphate), EC 4.2.1.20
   C-(3-Indolyl)-glycerol 3-phosphate + L-serine => Glyceraldehyde 3-phosphate + H2O + L-tryptophan  (cytosol)
   Genes: 997877.3.1959_10.peg or 997877.3.1965_11.peg

7. (1S,2R)-1-C-(indol-3-yl)glycerol 3-phosphate, EC 4.2.1.20
   C-(3-Indolyl)-glycerol 3-phosphate <=> Glyceraldehyde 3-phosphate + Indole  (cytosol)
   Genes: ABI39_RS21075 and ABI39_RS21045

8. tryptophan synthase (indole), EC 4.2.1.122, 4.2.1.20
   Indole + L-serine => H2O + L-tryptophan  (cytosol)
   Genes: ABI39_RS21045 and ABI39_RS21075

9. anthranilate synthase 2, EC 4.1.3.27
   chorismate + Ammonium => anthranilate + H2O + H+ + Pyruvate  (cytosol)
   Genes: ABI39_RS21055 and ABI39_RS21050

10. 5-(2-Formylethyl)-4,6-dihydroxypicolinate: NADP+ Oxidoreductase
   5-(beta-Formylethyl)-4,6-dihydroxypicolinate + H2O + NADP+ <=> 5-(beta-Carboxyethyl)-4,6-dihydroxypicolinate + 2 H+ + NADPH  (cytosol)
   Genes: GKD17_RS17250 or ABI39_RS01110

11. 5-(2-Formylethyl)-4,6-dihydroxypicolinate: NAD+ Oxidoreductase
   5-(beta-Formylethyl)-4,6-dihydroxypicolinate + H2O + NAD+ <=> 5-(beta-Carboxyethyl)-4,6-dihydroxypicolinate + 2 H+ + NADH  (cytosol)
   Genes: ABI39_RS01110 or GKD17_RS17250

12. 3-Hydroxyanthranilate carboxylyase
   3-hydroxyanthranilate <=> 2-Aminophenol + CO2  (cytosol)
   Genes: WP_007842370.1

13. Picolinic Acid Decarboxylase, EC 4.1.1.45
   cis,cis-2-amino-3-(3-oxoprop-1-enyl)but-2-enedioate + H+ => 2-aminomuconate 6-semialdehyde(1-) + CO2  (cytosol)
   Genes: pckA

Genes: WP_007842370.1, 997877.3.1962_5.peg, 997877.3.1963_2.peg, 997877.3.1964_1.peg, ABI39_RS21055, ABI39_RS21050, GKD17_RS17250, ABI39_RS01110, 997877.3.1961_9.peg, pckA, 997877.3.1960_6.peg, 997877.3.1959_10.peg, 997877.3.1965_11.peg, ABI39_RS21045, ABI39_RS21075

Subsystem: Tryptophan metabolism